# Biosynthesis of secondary metabolites - Bradyrhizobium quebecense (part 3 of 3)
KEGG pathway bqb01110
Organism: Bradyrhizobium quebecense (Prokaryotes > Bacteria > Alphaproteobacteria > Bradyrhizobium)
Derived from the reference map by orthology, which does not show that the pathway is active here.

Further reactions
  sn-Glycerol 3-phosphate <=> Glycerone phosphate. sn-Glycerol 3-phosphate + NAD+ <=> Glycerone phosphate + NADH + H+ (R00842, EC 1.1.1.94). Catalysed by glycerol-3-phosphate dehydrogenase (NAD(P)+): J4P68_0018925.
  sn-Glycerol 3-phosphate <=> Glycerone phosphate. sn-Glycerol 3-phosphate + NADP+ <=> Glycerone phosphate + NADPH + H+ (R00844, EC 1.1.1.94). Catalysed by glycerol-3-phosphate dehydrogenase (NAD(P)+): J4P68_0018925.
  sn-Glycerol 3-phosphate <=> Glycerone phosphate. sn-Glycerol 3-phosphate + FAD <=> Glycerone phosphate + FADH2 (R00848, EC 1.1.5.3). Catalysed by glycerol-3-phosphate dehydrogenase: J4P68_0014085, glpD (J4P68_0028890).
  sn-Glycerol 3-phosphate <=> 1-Acyl-sn-glycerol 3-phosphate. Acyl phosphate + sn-Glycerol 3-phosphate <=> 1-Acyl-sn-glycerol 3-phosphate + Orthophosphate (R12241, EC 2.3.1.275). Catalysed by acyl phosphate:glycerol-3-phosphate acyltransferase: plsY (J4P68_0002065), plsY (J4P68_0003460).
  D-Ribulose 5-phosphate <=> D-Xylulose 5-phosphate (R01529, EC 5.1.3.1). Catalysed by ribulose-phosphate 3-epimerase: rpe (J4P68_0005210).
  2-Polyprenyl-6-methoxyphenol <=> 2-Polyprenyl-6-methoxy-1,4-benzoquinone. 2-Polyprenyl-6-methoxyphenol + Oxygen <=> 2-Polyprenyl-6-methoxy-1,4-benzoquinone + H2O (R08773, EC 1.14.13.-). Catalysed by 2-octaprenyl-6-methoxyphenol hydroxylase: J4P68_0019135, J4P68_0039260.
  2-Polyprenyl-6-methoxy-1,4-benzoquinone <=> 2-Polyprenyl-3-methyl-6-methoxy-1,4-benzoquinone. 2-Polyprenyl-6-methoxy-1,4-benzoquinone + S-Adenosyl-L-methionine <=> 2-Polyprenyl-3-methyl-6-methoxy-1,4-benzoquinone + S-Adenosyl-L-homocysteine (R08774). Catalysed by demethylmenaquinone methyltransferase / 2-methoxy-6-polyprenyl-1,4-benzoquinol methylase: ubiE.
  D-Fructose 6-phosphate <=> D-Fructose 1,6-bisphosphate. ATP + D-Fructose 6-phosphate <=> ADP + D-Fructose 1,6-bisphosphate (R00756, EC 2.7.1.11). Catalysed by ATP-dependent phosphofructokinase / diphosphate-dependent phosphofructokinase: J4P68_0034595.
  D-Fructose 1,6-bisphosphate <=> Glycerone phosphate + D-Glyceraldehyde 3-phosphate (R01068, EC 4.1.2.13). Catalysed by fructose-bisphosphate aldolase, class I: J4P68_0013380; fructose-bisphosphate aldolase, class II: fba (J4P68_0013375), fba (J4P68_0033475).
  D-Glyceraldehyde 3-phosphate <=> Glycerone phosphate (R01015, EC 5.3.1.1). Catalysed by triosephosphate isomerase (TIM): tpiA (J4P68_0000670).
  D-Glyceraldehyde 3-phosphate <=> 3-Phospho-D-glyceroyl phosphate. D-Glyceraldehyde 3-phosphate + Orthophosphate + NAD+ <=> 3-Phospho-D-glyceroyl phosphate + NADH + H+ (R01061, EC 1.2.1.12). Catalysed by glyceraldehyde 3-phosphate dehydrogenase (phosphorylating): gap (J4P68_0013365).
  D-Glyceraldehyde 3-phosphate + D-Fructose 6-phosphate <=> D-Erythrose 4-phosphate + D-Xylulose 5-phosphate. D-Fructose 6-phosphate + D-Glyceraldehyde 3-phosphate <=> D-Erythrose 4-phosphate + D-Xylulose 5-phosphate (R01067, EC 2.2.1.1). Catalysed by transketolase: tkt (J4P68_0013360), tkt (J4P68_0033470).
  D-Glyceraldehyde 3-phosphate + Sedoheptulose 7-phosphate <=> D-Xylulose 5-phosphate + D-Ribose 5-phosphate. Sedoheptulose 7-phosphate + D-Glyceraldehyde 3-phosphate <=> D-Ribose 5-phosphate + D-Xylulose 5-phosphate (R01641, EC 2.2.1.1). Catalysed by transketolase: tkt.
  D-Ribose 5-phosphate <=> 5-Phospho-alpha-D-ribose 1-diphosphate. ATP + D-Ribose 5-phosphate <=> AMP + 5-Phospho-alpha-D-ribose 1-diphosphate (R01049, EC 2.7.6.1). Catalysed by ribose-phosphate pyrophosphokinase: J4P68_0011760, J4P68_0035035.
  D-Ribose 5-phosphate <=> D-Ribulose 5-phosphate (R01056, EC 5.3.1.6). Catalysed by ribose 5-phosphate isomerase A: rpiA (J4P68_0035265).
  D-Glyceraldehyde 3-phosphate + Sedoheptulose 7-phosphate <=> D-Erythrose 4-phosphate + D-Fructose 6-phosphate. Sedoheptulose 7-phosphate + D-Glyceraldehyde 3-phosphate <=> D-Erythrose 4-phosphate + D-Fructose 6-phosphate (R08575, EC 2.2.1.2). Catalysed by transaldolase / glucose-6-phosphate isomerase: J4P68_0009440.
  D-Fructose 6-phosphate <=> D-Fructose 1,6-bisphosphate. D-Fructose 1,6-bisphosphate + H2O <=> D-Fructose 6-phosphate + Orthophosphate (R00762, EC 3.1.3.11). Catalysed by fructose-1,6-bisphosphatase I: J4P68_0033460; fructose-1,6-bisphosphatase II / sedoheptulose-1,7-bisphosphatase: glpX (J4P68_0038325).
  D-Fructose 6-phosphate <=> D-Fructose 1,6-bisphosphate. Diphosphate + D-Fructose 6-phosphate <=> Orthophosphate + D-Fructose 1,6-bisphosphate (R00764, EC 2.7.1.90). Catalysed by ATP-dependent phosphofructokinase / diphosphate-dependent phosphofructokinase: J4P68_0034595.
  L-2-Aminoadipate <=> 2-Oxoadipate. L-2-Aminoadipate + 2-Oxoglutarate <=> 2-Oxoadipate + L-Glutamate (R01939, EC 2.6.1.39). Catalysed by 2-aminoadipate transaminase: J4P68_0030050.
  2-Oxoadipate <=> Glutaryl-CoA. 2-Oxoadipate + CoA + NAD+ <=> Glutaryl-CoA + CO2 + NADH + H+ (R01933, EC 1.2.1.-). Catalysed by dihydrolipoyl dehydrogenase: lpdA; 2-oxoglutarate dehydrogenase E2 component (dihydrolipoamide succinyltransferase): odhB.
  Glutaryl-CoA <=> Crotonoyl-CoA. Glutaryl-CoA + Electron-transferring flavoprotein <=> Crotonoyl-CoA + Reduced electron-transferring flavoprotein + CO2 (R02488, EC 1.3.8.6). Catalysed by glutaryl-CoA dehydrogenase: J4P68_0016400, J4P68_0030070.
  Indole <=> L-Tryptophan. L-Serine + Indole <=> L-Tryptophan + H2O (R00674, EC 4.2.1.20). Catalysed by tryptophan synthase alpha chain: trpA; tryptophan synthase beta chain: trpB.
  L-Arginine <=> Urea + L-Ornithine. L-Arginine + H2O <=> L-Ornithine + Urea (R00551, EC 3.5.3.1). Catalysed by arginase: rocF (J4P68_0016085).
  Urea <=> Urea-1-carboxylate. ATP + Urea + HCO3- <=> ADP + Orthophosphate + Urea-1-carboxylate (R00774, EC 6.3.4.6). Catalysed by urea/guanidine carboxylase: uca (J4P68_0012785).
  Urea-1-carboxylate <=> CO2. Urea-1-carboxylate + H2O <=> 2 CO2 + 2 Ammonia (R00005, EC 3.5.1.54). Catalysed by allophanate hydrolase: atzF (J4P68_0015920).
  Propanoyl-CoA <=> (S)-Methylmalonyl-CoA. ATP + Propanoyl-CoA + HCO3- <=> ADP + Orthophosphate + (S)-Methylmalonyl-CoA (R01859, EC 6.4.1.3). Catalysed by propionyl-CoA carboxylase alpha subunit: J4P68_0002620; propionyl-CoA carboxylase beta subunit: J4P68_0002910.
  Prephenate <=> 3-(4-Hydroxyphenyl)pyruvate. Prephenate + NAD+ <=> 3-(4-Hydroxyphenyl)pyruvate + CO2 + NADH + H+ (R01728, EC 1.3.1.12). Catalysed by cyclohexadieny/prephenate dehydrogenase: J4P68_0014655.
  Isocitrate <=> Oxalosuccinate. Isocitrate + NADP+ <=> Oxalosuccinate + NADPH + H+ (R01899, EC 1.1.1.42). Catalysed by isocitrate dehydrogenase: J4P68_0005525.
  Oxalosuccinate <=> 2-Oxoglutarate. Oxalosuccinate <=> 2-Oxoglutarate + CO2 (R00268, EC 1.1.1.42). Catalysed by isocitrate dehydrogenase: J4P68_0005525.
  (S)-Malate <=> Fumarate. (S)-Malate <=> Fumarate + H2O (R01082, EC 4.2.1.2). Catalysed by fumarate hydratase, class I: J4P68_0005730; fumarate hydratase, class II: fumC (J4P68_0008245).
  D-Glucose 1-phosphate <=> alpha-D-Glucose 6-phosphate (R00959, EC 5.4.2.2). Catalysed by phosphoglucomutase: pgm (J4P68_0010650); phosphomannomutase / phosphoglucomutase: J4P68_0016705.
  alpha-D-Glucose 6-phosphate <=> beta-D-Glucose 6-phosphate (R02739, EC 5.3.1.9). Catalysed by transaldolase / glucose-6-phosphate isomerase: J4P68_0009440.
  beta-D-Glucose 6-phosphate <=> D-Glucono-1,5-lactone 6-phosphate. beta-D-Glucose 6-phosphate + NADP+ <=> D-Glucono-1,5-lactone 6-phosphate + NADPH + H+ (R02736, EC 1.1.1.363, 1.1.1.49). Catalysed by glucose-6-phosphate 1-dehydrogenase: zwf (J4P68_0009450).
  D-Glucono-1,5-lactone 6-phosphate <=> 6-Phospho-D-gluconate. D-Glucono-1,5-lactone 6-phosphate + H2O <=> 6-Phospho-D-gluconate (R02035, EC 3.1.1.31). Catalysed by 6-phosphogluconolactonase: pgl (J4P68_0009455).
  6-Phospho-D-gluconate <=> D-Ribulose 5-phosphate. 6-Phospho-D-gluconate + NADP+ <=> D-Ribulose 5-phosphate + CO2 + NADPH + H+ (R01528, EC 1.1.1.44). Catalysed by 6-phosphogluconate dehydrogenase: gnd (J4P68_0009445).
  6-Phospho-D-gluconate <=> D-Ribulose 5-phosphate. 6-Phospho-D-gluconate + NAD+ <=> D-Ribulose 5-phosphate + CO2 + NADH + H+ (R10221, EC 1.1.1.343). Catalysed by 6-phosphogluconate dehydrogenase: gnd.
  beta-D-Glucose 6-phosphate <=> D-Glucono-1,5-lactone 6-phosphate. beta-D-Glucose 6-phosphate + NAD+ <=> D-Glucono-1,5-lactone 6-phosphate + NADH + H+ (R10907, EC 1.1.1.363). Catalysed by glucose-6-phosphate 1-dehydrogenase: zwf.
  alpha-D-Glucose 6-phosphate <=> beta-D-Fructose 6-phosphate (R02740, EC 5.3.1.9). Catalysed by transaldolase / glucose-6-phosphate isomerase: J4P68_0009440.
  alpha-D-Glucose 6-phosphate <=> D-Fructose 6-phosphate (R13199, EC 5.3.1.9). Catalysed by transaldolase / glucose-6-phosphate isomerase: J4P68_0009440.
  D-Glucose 1-phosphate <=> D-Glucose 6-phosphate (R08639, EC 5.4.2.2). Catalysed by phosphoglucomutase: pgm; phosphomannomutase / phosphoglucomutase: J4P68_0016705.
  D-Glucose <=> D-Glucono-1,5-lactone. D-Glucose + Quinone <=> D-Glucono-1,5-lactone + Hydroquinone (R00305, EC 1.1.5.9). Catalysed by glucose dehydrogenase: J4P68_0027430.
  D-Glucono-1,5-lactone <=> D-Gluconic acid. D-Glucono-1,5-lactone + H2O <=> D-Gluconic acid (R01519, EC 3.1.1.17). Catalysed by gluconolactonase: J4P68_0028270, J4P68_0028850, J4P68_0029305, J4P68_0031170, J4P68_0031290, J4P68_0031940.
  D-Gluconic acid <=> 6-Phospho-D-gluconate. ATP + D-Gluconic acid <=> ADP + 6-Phospho-D-gluconate (R01737, EC 2.7.1.12). Catalysed by gluconokinase: J4P68_0009460.
  D-Glucose <=> D-Glucono-1,5-lactone. D-Glucose + Ubiquinone <=> D-Glucono-1,5-lactone + Ubiquinol (R06620, EC 1.1.5.2). Catalysed by quinoprotein glucose dehydrogenase: J4P68_0005630, J4P68_0018000.
  D-Glucose 6-phosphate <=> D-Fructose 6-phosphate (R00771, EC 5.3.1.9). Catalysed by transaldolase / glucose-6-phosphate isomerase: J4P68_0009440.
  1D-myo-Inositol 3-phosphate <=> myo-Inositol. 1D-myo-Inositol 3-phosphate + H2O <=> myo-Inositol + Orthophosphate (R01187, EC 3.1.3.25). Catalysed by myo-inositol-1(or 4)-monophosphatase: J4P68_0012050, J4P68_0013395.
  myo-Inositol <=> 2,4,6/3,5-Pentahydroxycyclohexanone. myo-Inositol + NAD+ <=> 2,4,6/3,5-Pentahydroxycyclohexanone + NADH + H+ (R01183, EC 1.1.1.18). Catalysed by myo-inositol 2-dehydrogenase / D-chiro-inositol 1-dehydrogenase: iolG (J4P68_0025615).
  Starch <=> D-Glucose 1-phosphate. Starch + Orthophosphate <=> Amylose + D-Glucose 1-phosphate (R02111, EC 2.4.1.1). Catalysed by glycogen phosphorylase: J4P68_0016075; 4-alpha-glucanotransferase: malQ (J4P68_0009475).
  Starch <=> Maltose + Dextrin. Starch <=> Dextrin + Maltose (R02112, EC 3.2.1.1). Catalysed by maltose alpha-D-glucosyltransferase / alpha-amylase: treS (J4P68_0009485), J4P68_0020725.
  Maltodextrin <=> Maltose. Maltodextrin + H2O <=> Maltose (R11262, EC 3.2.1.1). Catalysed by maltose alpha-D-glucosyltransferase / alpha-amylase: treS, J4P68_0020725.
  L-Homoserine <=> O-Succinyl-L-homoserine. Succinyl-CoA + L-Homoserine <=> CoA + O-Succinyl-L-homoserine (R01777, EC 2.3.1.46). Catalysed by homoserine O-acetyltransferase/O-succinyltransferase: J4P68_0014640, J4P68_0020275, J4P68_0028560, J4P68_0033915.
  Succinate <=> Succinyl-CoA. ATP + Succinate + CoA <=> ADP + Orthophosphate + Succinyl-CoA (R00405, EC 6.2.1.5). Catalysed by succinyl-CoA synthetase alpha subunit: sucD (J4P68_0018235); succinyl-CoA synthetase beta subunit: sucC (J4P68_0018245).
  Succinate <=> Fumarate. Quinone + Succinate <=> Hydroquinone + Fumarate (R02164, EC 1.3.5.1). Catalysed by succinate dehydrogenase flavoprotein subunit: sdhA (J4P68_0018590); succinate dehydrogenase iron-sulfur subunit: J4P68_0018595; succinate dehydrogenase cytochrome b subunit: sdhC (J4P68_0018580); succinate dehydrogenase membrane anchor subunit: sdhD (J4P68_0018585).
  L-Threonine <=> Glycine. L-Threonine <=> Glycine + Acetaldehyde (R00751, EC 4.1.2.48). Catalysed by threonine aldolase: J4P68_0005295.
  L-Threonine <=> 2-Oxobutanoate. L-Threonine <=> 2-Oxobutanoate + Ammonia (R00996, EC 4.3.1.19). Catalysed by threonine dehydratase: J4P68_0006375, J4P68_0008155, ilvA, J4P68_0020505, J4P68_0035545.
  beta-Citronellol <=> (R)-(+)-Citronellal. beta-Citronellol + NAD+ <=> (R)-(+)-Citronellal + NADH + H+ (R10125, EC 1.1.1.-). Catalysed by citronellol/citronellal dehydrogenase: J4P68_0019005, J4P68_0034665.
  Penicillin <=> 6-Aminopenicillanate. Penicillin + H2O <=> Carboxylate + 6-Aminopenicillanate (R02170, EC 3.5.1.11). Catalysed by penicillin G amidase: J4P68_0015590.
  Penicillin <=> Penicilloic acid. Penicillin + H2O <=> Penicilloic acid (R06363, EC 3.5.2.6). Catalysed by beta-lactamase class A: bla (J4P68_0010795).
  Fe-coproporphyrin III <=> Coproporphyrin III. Fe-coproporphyrin III + 2 H+ <=> Coproporphyrin III + Fe2+ (R11329, EC 4.99.1.9). Catalysed by protoporphyrin/coproporphyrin ferrochelatase: hemH.
  Aminofructose 6-phosphate <=> Iminoerythrose 4-phosphate. Aminofructose 6-phosphate + D-Ribose 5-phosphate <=> Iminoerythrose 4-phosphate + Sedoheptulose 7-phosphate (R06590, EC 2.2.1.1). Catalysed by transketolase: tkt.
  Cadaverine <=> 5-Aminopentanal. Cadaverine + H2O + Oxygen <=> 5-Aminopentanal + Ammonia + Hydrogen peroxide (R06740, EC 1.4.3.21). Catalysed by primary-amine oxidase: J4P68_0034075.
  AMP <=> ADP. ATP + AMP <=> 2 ADP (R00127, EC 2.7.4.3). Catalysed by adenylate kinase: J4P68_0003065, J4P68_0017420.
  IMP <=> 1-(5'-Phosphoribosyl)-5-formamido-4-imidazolecarboxamide. IMP + H2O <=> 1-(5'-Phosphoribosyl)-5-formamido-4-imidazolecarboxamide (R01127, EC 3.5.4.10). Catalysed by phosphoribosylaminoimidazolecarboxamide formyltransferase / IMP cyclohydrolase: purH (J4P68_0018985).
  IMP <=> Xanthosine 5'-phosphate. IMP + NAD+ + H2O <=> Xanthosine 5'-phosphate + NADH + H+ (R01130, EC 1.1.1.205). Catalysed by IMP dehydrogenase: guaB (J4P68_0036050).
  Xanthosine 5'-phosphate <=> Xanthine. Xanthosine 5'-phosphate + Diphosphate <=> Xanthine + 5-Phospho-alpha-D-ribose 1-diphosphate (R02142, EC 2.4.2.22). Catalysed by xanthine phosphoribosyltransferase: gpt (J4P68_0004775).
  Xanthosine 5'-phosphate <=> Xanthosine. Xanthosine 5'-phosphate + H2O <=> Xanthosine + Orthophosphate (R02719, EC 3.1.3.5). Catalysed by 5'-nucleotidase: J4P68_0027445, J4P68_0030210; 5'/3'-nucleotidase: surE (J4P68_0038685).
  L-Asparagine <=> L-Aspartate. L-Asparagine + H2O <=> L-Aspartate + Ammonia (R00485, EC 3.5.1.1). Catalysed by L-asparaginase: J4P68_0014370.
  Sulfate <=> Adenylyl sulfate. ATP + Sulfate <=> Diphosphate + Adenylyl sulfate (R00529, EC 2.7.7.4). Catalysed by bifunctional enzyme CysN/CysC: cysC (J4P68_0023570); sulfate adenylyltransferase subunit 2: J4P68_0023575.
  L-Asparagine <=> L-Aspartate. ATP + L-Aspartate + L-Glutamine + H2O <=> AMP + Diphosphate + L-Asparagine + L-Glutamate (R00578, EC 6.3.5.4). Catalysed by asparagine synthase (glutamine-hydrolysing): asnB (J4P68_0006740), asnB (J4P68_0006815), asnB (J4P68_0006850), asnB (J4P68_0006900), J4P68_0024100, J4P68_0040860.
  N-Acetylornithine <=> L-Ornithine. N-Acetylornithine + H2O <=> Acetate + L-Ornithine (R00669, EC 3.5.1.16). Catalysed by acetylornithine deacetylase: argE (J4P68_0003305), J4P68_0004705, J4P68_0009835, J4P68_0037455.
  Ethanol <=> Acetaldehyde. Ethanol + NAD+ <=> Acetaldehyde + NADH + H+ (R00754, EC 1.1.1.1). Catalysed by alcohol dehydrogenase: J4P68_0018405, J4P68_0031105; S-(hydroxymethyl)glutathione dehydrogenase / alcohol dehydrogenase: J4P68_0007430, J4P68_0022270, J4P68_0033230; alcohol dehydrogenase, propanol-preferring: J4P68_0031105, J4P68_0027650, J4P68_0037215.
  5-Phosphoribosylamine <=> 5-Phospho-alpha-D-ribose 1-diphosphate. 5-Phosphoribosylamine + Diphosphate + L-Glutamate <=> L-Glutamine + 5-Phospho-alpha-D-ribose 1-diphosphate + H2O (R01072, EC 2.4.2.14). Catalysed by amidophosphoribosyltransferase: purF (J4P68_0037070).
  L-Leucine <=> 4-Methyl-2-oxopentanoate. L-Leucine + 2-Oxoglutarate <=> 4-Methyl-2-oxopentanoate + L-Glutamate (R01090, EC 2.6.1.42). Catalysed by branched-chain amino acid aminotransferase: J4P68_0011800.
  Butanoyl-CoA <=> Crotonoyl-CoA. Butanoyl-CoA + NAD+ <=> Crotonoyl-CoA + NADH + H+ (R01171, EC 1.3.1.44). Catalysed by enoyl-[acyl-carrier protein] reductase / trans-2-enoyl-CoA reductase (NAD+): J4P68_0020080.
  Butanoyl-CoA <=> Crotonoyl-CoA. Butanoyl-CoA + FAD <=> FADH2 + Crotonoyl-CoA (R01175, EC 1.3.8.7). Catalysed by acyl-CoA dehydrogenase: J4P68_0003325, J4P68_0010430, J4P68_0010630, J4P68_0012005, J4P68_0017060, J4P68_0017070, J4P68_0021595, J4P68_0029675, J4P68_0030995, J4P68_0031865, J4P68_0031900, J4P68_0035455, J4P68_0035835, J4P68_0037640.
  Phenyllactate <=> Phenylpyruvate. Phenyllactate + NAD+ <=> Phenylpyruvate + NADH + H+ (R01370, EC 1.1.1.237). Catalysed by hydroxycarboxylate dehydrogenase B: J4P68_0032070.
  Phenyllactate <=> Phenylpyruvate. Phenyllactate + NADP+ <=> Phenylpyruvate + NADPH + H+ (R01371, EC 1.1.1.237). Catalysed by hydroxycarboxylate dehydrogenase B: J4P68_0032070.
  alpha-D-Glucose <=> beta-D-Glucose (R01602, EC 5.1.3.3). Catalysed by aldose 1-epimerase: J4P68_0028585.
  beta-D-Glucose <=> beta-D-Glucose 6-phosphate. Polyphosphate + beta-D-Glucose <=> Polyphosphate + beta-D-Glucose 6-phosphate (R02187, EC 2.7.1.63). Catalysed by polyphosphate glucokinase: J4P68_0037780.
  Apo-[acyl-carrier protein] <=> Acyl-carrier protein. CoA + Apo-[acyl-carrier protein] <=> Adenosine 3',5'-bisphosphate + Acyl-carrier protein (R01625, EC 2.7.8.7). Catalysed by holo-[acyl-carrier protein] synthase: acpS (J4P68_0001830).
  (S)-3-Hydroxybutanoyl-CoA <=> Acetoacetyl-CoA. (S)-3-Hydroxybutanoyl-CoA + NAD+ <=> Acetoacetyl-CoA + NADH + H+ (R01975, EC 1.1.1.35). Catalysed by 3-hydroxyacyl-CoA dehydrogenase / enoyl-CoA hydratase / 3-hydroxybutyryl-CoA epimerase: J4P68_0022985, J4P68_0028865.
  alpha-D-Glucose <=> alpha-D-Glucose 6-phosphate. Polyphosphate + alpha-D-Glucose <=> Polyphosphate + alpha-D-Glucose 6-phosphate (R02189, EC 2.7.1.63). Catalysed by polyphosphate glucokinase: J4P68_0037780.
  N-Acetylornithine <=> N-Acetyl-L-glutamate 5-semialdehyde. N-Acetylornithine + 2-Oxoglutarate <=> N-Acetyl-L-glutamate 5-semialdehyde + L-Glutamate (R02283, EC 2.6.1.11). Catalysed by acetylornithine/N-succinyldiaminopimelate aminotransferase: J4P68_0015665, J4P68_0039280.
  Long-chain alcohol <=> Wax ester. Long-chain acyl-CoA + Long-chain alcohol <=> CoA + Wax ester (R13459, EC 2.3.1.75). Catalysed by wax synthase / diacylglycerol O-acyltransferase: J4P68_0017430, J4P68_0031525.
  (S)-3-Hydroxybutanoyl-CoA <=> Crotonoyl-CoA. (S)-3-Hydroxybutanoyl-CoA <=> Crotonoyl-CoA + H2O (R03026, EC 4.2.1.150, 4.2.1.17). Catalysed by enoyl-CoA hydratase: J4P68_0032375; short-chain-enoyl-CoA hydratase: J4P68_0039600; 3-hydroxyacyl-CoA dehydrogenase / enoyl-CoA hydratase / 3-hydroxybutyryl-CoA epimerase: J4P68_0022985, J4P68_0028865.
  (S)-2-Methylbutanoyl-CoA <=> 2-Methylbut-2-enoyl-CoA. (S)-2-Methylbutanoyl-CoA + Acceptor <=> 2-Methylbut-2-enoyl-CoA + Reduced acceptor (R03172, EC 1.3.8.7). Catalysed by acyl-CoA dehydrogenase: J4P68_0003325, J4P68_0010430, J4P68_0010630, J4P68_0012005, J4P68_0017060, J4P68_0017070, J4P68_0021595, J4P68_0029675, J4P68_0030995, J4P68_0031865, J4P68_0031900, J4P68_0035455, J4P68_0035835, J4P68_0037640.
  Links (S)-2-Methylbutanoyl-CoA and CoA. (S)-2-Methylbutanoyl-CoA + Enzyme N6-(dihydrolipoyl)lysine <=> CoA + [Dihydrolipoyllysine-residue (2-methylpropanoyl)transferase] S-(2-methylbutanoyl)dihydrolipoyllysine (R03174, EC 2.3.1.168). Catalysed by 2-oxoisovalerate dehydrogenase E2 component (dihydrolipoyl transacylase): J4P68_0004800.
  (R)-3-(4-Hydroxyphenyl)lactate <=> 3-(4-Hydroxyphenyl)pyruvate. (R)-3-(4-Hydroxyphenyl)lactate + NAD+ <=> 3-(4-Hydroxyphenyl)pyruvate + NADH + H+ (R03337, EC 1.1.1.237). Catalysed by hydroxycarboxylate dehydrogenase B: J4P68_0032070.
  (R)-3-(4-Hydroxyphenyl)lactate <=> 3-(4-Hydroxyphenyl)pyruvate. (R)-3-(4-Hydroxyphenyl)lactate + NADP+ <=> 3-(4-Hydroxyphenyl)pyruvate + NADPH + H+ (R03339, EC 1.1.1.237). Catalysed by hydroxycarboxylate dehydrogenase B: J4P68_0032070.
  5-Phosphoribosylamine <=> 5'-Phosphoribosylglycinamide. ATP + 5-Phosphoribosylamine + Glycine <=> ADP + Orthophosphate + 5'-Phosphoribosylglycinamide (R04144, EC 6.3.4.13). Catalysed by phosphoribosylamine---glycine ligase: purD (J4P68_0012010).
  5'-Phosphoribosylglycinamide <=> 5'-Phosphoribosyl-N-formylglycinamide. 10-Formyltetrahydrofolate + 5'-Phosphoribosylglycinamide <=> Tetrahydrofolate + 5'-Phosphoribosyl-N-formylglycinamide (R04325, EC 2.1.2.2). Catalysed by phosphoribosylglycinamide formyltransferase 1: purN (J4P68_0037315).
  5'-Phosphoribosyl-N-formylglycinamide <=> 2-(Formamido)-N1-(5'-phosphoribosyl)acetamidine. ATP + 5'-Phosphoribosyl-N-formylglycinamide + L-Glutamine + H2O <=> ADP + Orthophosphate + 2-(Formamido)-N1-(5'-phosphoribosyl)acetamidine + L-Glutamate (R04463, EC 6.3.5.3). Catalysed by phosphoribosylformylglycinamidine synthase subunit PurS: purS (J4P68_0005410); phosphoribosylformylglycinamidine synthase subunit PurQ / glutaminase: purQ; phosphoribosylformylglycinamidine synthase subunit PurL: purL (J4P68_0005365).
  2-(Formamido)-N1-(5'-phosphoribosyl)acetamidine <=> Aminoimidazole ribotide. ATP + 2-(Formamido)-N1-(5'-phosphoribosyl)acetamidine <=> ADP + Orthophosphate + Aminoimidazole ribotide (R04208, EC 6.3.3.1). Catalysed by phosphoribosylformylglycinamidine cyclo-ligase: purM (J4P68_0037310).
  Aminoimidazole ribotide <=> 5-Carboxyamino-1-(5-phospho-D-ribosyl)imidazole. ATP + Aminoimidazole ribotide + HCO3- <=> ADP + Orthophosphate + 5-Carboxyamino-1-(5-phospho-D-ribosyl)imidazole (R07404, EC 6.3.4.18). Catalysed by 5-(carboxyamino)imidazole ribonucleotide synthase: J4P68_0014135.
  5-Carboxyamino-1-(5-phospho-D-ribosyl)imidazole <=> 1-(5-Phospho-D-ribosyl)-5-amino-4-imidazolecarboxylate (R07405, EC 5.4.99.18). Catalysed by 5-(carboxyamino)imidazole ribonucleotide mutase: purE (J4P68_0014130).
  1-(5-Phospho-D-ribosyl)-5-amino-4-imidazolecarboxylate <=> 1-(5'-Phosphoribosyl)-5-amino-4-(N-succinocarboxamide)-imidazole. ATP + 1-(5-Phospho-D-ribosyl)-5-amino-4-imidazolecarboxylate + L-Aspartate <=> ADP + Orthophosphate + 1-(5'-Phosphoribosyl)-5-amino-4-(N-succinocarboxamide)-imidazole (R04591, EC 6.3.2.6). Catalysed by phosphoribosylaminoimidazole-succinocarboxamide synthase: J4P68_0005415, J4P68_0020290.
  1-(5'-Phosphoribosyl)-5-amino-4-(N-succinocarboxamide)-imidazole <=> 1-(5'-Phosphoribosyl)-5-amino-4-imidazolecarboxamide. 1-(5'-Phosphoribosyl)-5-amino-4-(N-succinocarboxamide)-imidazole <=> Fumarate + 1-(5'-Phosphoribosyl)-5-amino-4-imidazolecarboxamide (R04559, EC 4.3.2.2). Catalysed by adenylosuccinate lyase: purB (J4P68_0005255), purB (J4P68_0005435).
  1-(5'-Phosphoribosyl)-5-amino-4-imidazolecarboxamide <=> 1-(5'-Phosphoribosyl)-5-formamido-4-imidazolecarboxamide. 10-Formyltetrahydrofolate + 1-(5'-Phosphoribosyl)-5-amino-4-imidazolecarboxamide <=> Tetrahydrofolate + 1-(5'-Phosphoribosyl)-5-formamido-4-imidazolecarboxamide (R04560, EC 2.1.2.3). Catalysed by phosphoribosylaminoimidazolecarboxamide formyltransferase / IMP cyclohydrolase: purH.
  (2S,3S)-3-Hydroxy-2-methylbutanoyl-CoA <=> 2-Methylacetoacetyl-CoA. (2S,3S)-3-Hydroxy-2-methylbutanoyl-CoA + NAD+ <=> 2-Methylacetoacetyl-CoA + NADH + H+ (R04203, EC 1.1.1.35). Catalysed by 3-hydroxyacyl-CoA dehydrogenase / enoyl-CoA hydratase / 3-hydroxybutyryl-CoA epimerase: J4P68_0022985, J4P68_0028865.
  (2S,3S)-3-Hydroxy-2-methylbutanoyl-CoA <=> 2-Methylbut-2-enoyl-CoA. (2S,3S)-3-Hydroxy-2-methylbutanoyl-CoA <=> 2-Methylbut-2-enoyl-CoA + H2O (R04204, EC 4.2.1.17). Catalysed by enoyl-CoA hydratase: J4P68_0032375; 3-hydroxyacyl-CoA dehydrogenase / enoyl-CoA hydratase / 3-hydroxybutyryl-CoA epimerase: J4P68_0022985, J4P68_0028865.
  2-Octaprenyl-6-methoxy-1,4-benzoquinone <=> 2-Octaprenyl-3-methyl-6-methoxy-1,4-benzoquinone. 2-Octaprenyl-6-methoxy-1,4-benzoquinone + S-Adenosyl-L-methionine <=> 2-Octaprenyl-3-methyl-6-methoxy-1,4-benzoquinone + S-Adenosyl-L-homocysteine (R04990). Catalysed by demethylmenaquinone methyltransferase / 2-methoxy-6-polyprenyl-1,4-benzoquinol methylase: ubiE.
  Ethanol <=> Acetaldehyde. Ethanol + 2 Ferricytochrome c <=> 2 Ferrocytochrome c + Acetaldehyde + 2 H+ (R05198, EC 1.1.2.8). Catalysed by alcohol dehydrogenase (cytochrome c): J4P68_0003415, J4P68_0007575.
  2-Octaprenyl-3-methyl-5-hydroxy-6-methoxy-1,4-benzoquinone <=> Ubiquinone-8. 2-Octaprenyl-3-methyl-5-hydroxy-6-methoxy-1,4-benzoquinone + S-Adenosyl-L-methionine <=> Ubiquinone-8 + S-Adenosyl-L-homocysteine (R05614, EC 2.1.1.64). Catalysed by 2-polyprenyl-6-hydroxyphenyl methylase / 3-demethylubiquinone-9 3-methyltransferase: ubiG.
  Diplopterol <=> Squalene. Squalene + H2O <=> Diplopterol (R07323, EC 4.2.1.129). Catalysed by squalene-hopene/tetraprenyl-beta-curcumene cyclase: shc (J4P68_0032160).
  UDP-glucose <=> D-Glucose 1-phosphate. UTP + D-Glucose 1-phosphate <=> Diphosphate + UDP-glucose (R00289, EC 2.7.7.9). Catalysed by UTP--glucose-1-phosphate uridylyltransferase: galU (J4P68_0023710).
  D-Fructose <=> D-Fructose 6-phosphate. ATP + D-Fructose <=> ADP + D-Fructose 6-phosphate (R00760, EC 2.7.1.4). Catalysed by fructokinase: J4P68_0010855.
  Sucrose <=> D-Fructose. Sucrose + H2O <=> D-Fructose + D-Glucose (R00801, EC 3.2.1.20). Catalysed by alpha-glucosidase: J4P68_0020720.
  UDP-glucose <=> alpha,alpha'-Trehalose 6-phosphate. UDP-glucose + alpha-D-Glucose 6-phosphate <=> UDP + alpha,alpha'-Trehalose 6-phosphate (R02737, EC 2.4.1.15). Catalysed by trehalose 6-phosphate synthase: J4P68_0017550.
  alpha,alpha'-Trehalose 6-phosphate <=> alpha,alpha-Trehalose. alpha,alpha'-Trehalose 6-phosphate + H2O <=> alpha,alpha-Trehalose + Orthophosphate (R02778, EC 3.1.3.12). Catalysed by trehalose 6-phosphate phosphatase: otsB (J4P68_0017555).
  (S)-3-Methyl-2-oxopentanoic acid + Enzyme N6-(lipoyl)lysine <=> [Dihydrolipoyllysine-residue (2-methylpropanoyl)transferase] S-(2-methylbutanoyl)dihydrolipoyllysine + CO2 (R04225, EC 1.2.4.4). Catalysed by 2-oxoisovalerate dehydrogenase E1 component subunit alpha: pdhA (J4P68_0004810); 2-oxoisovalerate dehydrogenase E1 component subunit beta: J4P68_0004805.
  Prephytoene diphosphate <=> all-trans-Phytoene + Diphosphate (R07270, EC 2.5.1.32). Catalysed by 15-cis-phytoene synthase: J4P68_0038740.
  Enzyme N6-(dihydrolipoyl)lysine + NAD+ <=> Enzyme N6-(lipoyl)lysine + NADH + H+ (R07618, EC 1.8.1.4). Catalysed by dihydrolipoyl dehydrogenase: lpdA.

Other genes on the map
  ppdK (J4P68_0009135): pyruvate, phosphate dikinase [K01006; EC 2.7.9.1]
  plsX (J4P68_0001605): phosphate acyltransferase PlsX [K03621; EC 2.3.1.274]
  J4P68_0030340: hypothetical protein [K11608; EC 2.3.1.301]

Modules complete in this genome
  Valine/isoleucine biosynthesis, pyruvate => valine / 2-oxobutanoate => isoleucine (M00019)
  Cysteine biosynthesis, serine => cysteine (M00021)
  Shikimate pathway, phosphoenolpyruvate + erythrose-4P => chorismate (M00022)
  Tryptophan biosynthesis, chorismate => tryptophan (M00023)
  Histidine biosynthesis, PRPP => histidine (M00026)
  Glyoxylate cycle (M00012)
  Pantothenate biosynthesis, valine/L-aspartate => pantothenate (M00119)
  Trehalose biosynthesis, D-glucose-1P => trehalose (M00565)
  Leucine biosynthesis, 2-oxoisovalerate => 2-oxoisocaproate (M00432)
  dTDP-L-Rha biosynthesis, Glc-1P => dTDP-L-Rha (M00793)

Related pathways
  Glycolysis / Gluconeogenesis; Citrate cycle (TCA cycle); Pentose phosphate pathway; Ascorbate and aldarate metabolism; Mycolic acid biosynthesis; Ubiquinone and other terpenoid-quinone biosynthesis; Arginine biosynthesis; Purine metabolism; Alanine, aspartate and glutamate metabolism; Glycine, serine and threonine metabolism; Monobactam biosynthesis; Cysteine and methionine metabolism; Valine, leucine and isoleucine degradation; Valine, leucine and isoleucine biosynthesis; Lysine biosynthesis; Penicillin and cephalosporin biosynthesis; Carbapenem biosynthesis; Histidine metabolism; Tryptophan metabolism; Phenylalanine, tyrosine and tryptophan biosynthesis; Novobiocin biosynthesis; Phenazine biosynthesis; Phosphonate and phosphinate metabolism; Cyanoamino acid metabolism; Starch and sucrose metabolism; Streptomycin biosynthesis; Polyketide sugar unit biosynthesis; Acarbose and validamycin biosynthesis; Glycerophospholipid metabolism; Glyoxylate and dicarboxylate metabolism; Butanoate metabolism; Riboflavin metabolism; Pantothenate and CoA biosynthesis; Porphyrin metabolism; Terpenoid backbone biosynthesis; Carotenoid biosynthesis; Sesquiterpenoid and triterpenoid biosynthesis; Biosynthesis of various plant secondary metabolites; Biosynthesis of type II polyketide products; Biosynthesis of enediyne antibiotics
